Odoribacter_splanchnicus_1651_6_DSM_20712 (opencobra/cobratoolbox): Vitamin B6 metabolism
Organism: Odoribacter splanchnicus
8 reactions and 8 genes.

reaction | equation | compartment | EC | gene rule | PMID
E4PD: Erythrose 4-phosphate dehydrogenase | H2O + NAD+ + D-Erythrose 4-phosphate <-> 2 H+ + NADH + 4-Phospho-D-erythronate | cytosol | 1.2.1.72 | 709991.5.peg.49 or 709991.5.peg.48 | -
PLPS: Pyridoxine biosynthesis glutamine amidotransferase | D-ribulose 5-phosphate(2-) + L-glutamine + Glyceraldehyde 3-phosphate -> H+ + 3 H2O + L-glutamate(1-) + phosphate + Pyridoxal 5'-phosphate | cytosol | - | 709991.5.peg.2220 or 709991.5.peg.2219 | -
OHPBAT: O-Phospho-4-hydroxy-L-threonine:2-oxoglutarate aminotransferase | L-glutamate(1-) + 2-Oxo-3-hydroxy-4-phosphobutanoate <-> 2-Oxoglutarate + O-Phospho-4-hydroxy-L-threonine | cytosol | 2.6.1.52 | 709991.5.peg.1898 | -
4HTHRS: 4-Hydroxy-L-threonine synthase | H2O + O-Phospho-4-hydroxy-L-threonine -> 4-Hydroxy-L-threonine + phosphate | cytosol | 4.2.3, 4.2.3.1 | 709991.5.peg.309 | -
PHTHRDH: NAD-dependent threonine 4-phosphate dehydrogenase | NAD+ + O-Phospho-4-hydroxy-L-threonine <-> H+ + NADH + 2-Amino-3-oxo-4-phosphonooxybutyrate | cytosol | - | 709991.5.peg.271 | -
PYDAMK: pyridoxamine kinase | ATP + Pyridoxamine -> H+ + ADP + Pyridoxamine 5'-phosphate | cytosol | 2.7.1.35 | 709991.5.peg.3349 | -
PYDXK: pyridoxal kinase | ATP + Pyridoxal -> H+ + ADP + Pyridoxal 5'-phosphate | cytosol | 2.7.1.35 | 709991.5.peg.3349 | -
PYDXNK: pyridoxine kinase | ATP + Pyridoxine -> H+ + ADP + Pyridoxine 5'-phosphate | cytosol | 2.7.1.35 | 709991.5.peg.3349 | -